Cardiolipin Biosynthesis CL(a-13:0/i-17:0/i-13:0/i-15:0)[rac] (PW470375)

Organism: Homo sapiens
Category: Metabolic

Description
Cardiolipin (CL) is an important component of the inner mitochondrial membrane where it constitutes about 20% of the total lipid composition. It is essential for the optimal function of numerous enzymes that are involved in mitochondrial energy metabolism (Wikipedia). Cardiolipin biosynthesis occurs mainly in the mitochondria, but there also exists an alternative synthesis route for CDP-diacylglycerol that takes place in the endoplasmic reticulum. This second route may supplement this pathway. All membrane-localized enzymes are coloured dark green in the image. First, dihydroxyacetone phosphate (or glycerone phosphate) from glycolysis is used by the cytosolic enzyme glycerol-3-phosphate dehydrogenase [NAD(+)] to synthesize sn-glycerol 3-phosphate. Second, the mitochondrial outer membrane enzyme glycerol-3-phosphate acyltransferase esterifies an acyl-group to the sn-1 position of sn-glycerol 3-phosphate to form 1-acyl-sn-glycerol 3-phosphate (lysophosphatidic acid or LPA). Third, the enzyme 1-acyl-sn-glycerol-3-phosphate acyltransferase converts LPA into phosphatidic acid (PA or 1,2-diacyl-sn-glycerol 3-phosphate) by esterifying an acyl-group to the sn-2 position of the glycerol backbone. PA is then transferred to the inner mitochondrial membrane to continue cardiolipin synthesis. Fourth, magnesium-dependent phosphatidate cytidylyltransferase catalyzes the conversion of PA into CDP-diacylglycerol. Fifth, CDP-diacylglycerol--glycerol-3-phosphate 3-phosphatidyltransferase synthesizes phosphatidylglycerophosphate (PGP). Sixth, phosphatidylglycerophosphatase and protein-tyrosine phosphatase dephosphorylates PGP to form phosphatidylglycerol (PG). Last, cardiolipin synthase catalyzes the synthesis of cardiolipin by transferring a phosphatidyl group from a second CDP-diacylglycerol to PG. It requires a divalent metal cation cofactor.

Reactions among these elements
1. Dihydroxyacetone phosphate + NADH => Glycerol 3-phosphate + NAD; enzyme: Glycerol-3-phosphate dehydrogenase [NAD(+)], cytoplasmic (GPD1)
2. Anteisotridecanoyl-CoA + Glycerol 3-phosphate => Coenzyme A + LysoPA(a-13:0/0:0); enzyme: Glycerol-3-phosphate acyltransferase (GPAM)
3. LysoPA(a-13:0/0:0) + Isoheptadecanoyl-CoA => PA(a-13:0/i-17:0) + Coenzyme A; enzyme: 1-Acyl-sn-glycerol-3-phosphate acyltransferase epsilon (AGPAT5)
4. Cytidine triphosphate + PA(a-13:0/i-17:0) => Pyrophosphate + CDP-DG(a-13:0/i-17:0); enzyme: Phosphatidate cytidylyltransferase 2 (CDS2)
5. CDP-DG(a-13:0/i-17:0) + Glycerol 3-phosphate => PGP(a-13:0/i-17:0) + Cytidine monophosphate; enzyme: CDP-diacylglycerol--glycerol-3-phosphate 3-phosphatidyltransferase, mitochondrial (PGS1)

Proteins
Glycerol-3-phosphate dehydrogenase [NAD(+)], cytoplasmic (GPD1, P21695); 1-Acyl-sn-glycerol-3-phosphate acyltransferase epsilon (AGPAT5, Q9NUQ2); Phosphatidate cytidylyltransferase 2 (CDS2, O95674); CDP-diacylglycerol--glycerol-3-phosphate 3-phosphatidyltransferase, mitochondrial (PGS1, Q32NB8); Phosphatidylglycerophosphatase and protein-tyrosine phosphatase 1 (PTPMT1, Q8WUK0); Cardiolipin synthase (CRLS1, Q9UJA2); Glycerol-3-phosphate acyltransferase

Genes in the diagram
GPAM

Metabolites
Anteisotridecanoyl-CoA; CDP-DG(a-13:0/i-17:0); CDP-DG(i-13:0/i-15:0); Coenzyme A; Cytidine monophosphate; Cytidine triphosphate; Dihydroxyacetone phosphate; Glycerol 3-phosphate; Hydrogen Ion; Isoheptadecanoyl-CoA; LysoPA(a-13:0/0:0); NAD; NADH; PA(a-13:0/i-17:0); PG(16:0/16:0); PGP(a-13:0/i-17:0); Phosphate; Pyrophosphate; Water

References
PMID 16678169, PMID 21173190, PMID 22409430, PMID 16460752